PneurophiliaMK1 (maureencarey/paradigm): Starch and sucrose metabolism
Organism: an organism or community that the file does not name
3 reactions and 3 genes.
The model file names no subsystems; reactions are grouped by the subsystem or pathway that their identifiers have in BiGG, VMH, KEGG or MetaCyc, so a group may be only a fragment of its pathway.

1. ATP:D-fructose 6-phosphotransferase, EC 2.7.1.4, 2.7.1.1
   ATP + Beta-D-fructose -> ADP + Beta-D-Fructose 6-phosphate + H+  (cytosol)
   Genes: M153_2710002389-t31_1-p1

2. UDPglucose:D-glucose-6-phosphate 1-alpha-D-glucosyltransferase, EC 2.4.1.15
   Alpha-D-glucose 6 phosphate + UDPglucose -> H+ + Alpha,alpha'-Trehalose 6-phosphate + UDP  (cytosol)
   Genes: M153_163450001-t31_1-p1 or M153_9500001603-t31_1-p1

3. Alpha,alpha-trehalase, EC 3.2.1.28
   H2O + Trehalose -> 2 D-Glucose  (extracellular space)

Genes: M153_2710002389-t31_1-p1, M153_163450001-t31_1-p1, M153_9500001603-t31_1-p1